AGORA2 Escherichia coli H494: Galactose metabolism
Organism: Escherichia coli H494
15 reactions and 24 genes.

reaction | equation | compartment | EC | gene rule | PMID
GAL6PI: galactose-6-phosphate isomerase | 6-Phospho-D-galactose <-> D-Tagatose 6-phosphate | cytosol | 5.3.1.26 | ESQG_RS17400 or WP_000151734.1 | -
GLTPD: Galactitol-1-phosphate dehydrogenase | Galactitol 1-phosphate + NAD+ <-> H+ + NADH + D-Tagatose 6-phosphate | cytosol | 1.1.1.251 | (ESQG_RS21290 or WP_000844200.1) or (WP_000844200.1 or ESQG_RS21290) | -
GALCTND: galactonate dehydratase | D-Galactonate -> 2-Dehydro-3-deoxy-D-galactonate + H2O | cytosol | 4.2.1.6 | ESQG_RS03690 or ESQG_RS03690 | -
DDGALK: 2-dehydro-3-deoxygalactonokinase | 2-Dehydro-3-deoxy-D-galactonate + ATP -> 2-Dehydro-3-deoxy-D-galactonate 6-phosphate + ADP + H+ | cytosol | 2.7.1.58 | ESQG_RS03700 | -
DDPGALA: 2-dehydro-3-deoxy-6-phosphogalactonate aldolase | 2-Dehydro-3-deoxy-D-galactonate 6-phosphate <-> Glyceraldehyde 3-phosphate + Pyruvate | cytosol | 4.1.2.21 | ESQG_RS03695 or (WP_071524591.1 or ESQG_RS09320) | -
TGBPA: Tagatose-bisphosphate aldolase | D-Tagatose 1,6-biphosphate <-> Dihydroxyacetone phosphate + Glyceraldehyde 3-phosphate | cytosol | 4.1.2.40 | ESQG_RS08910 | -
GTLPOR: galactitol-1-phosphate:NAD+ oxidoreductase | Galactitol 1-phosphate + NAD+ <-> L-Tagatose 6-phosphate + NADH | cytosol | - | ESQG_RS21290 or WP_000844200.1 | -
KLGH: 3-Ketolactose galactohydrolase | 3-Ketolactose + H2O <-> 3-Keto-beta-D-galactose + beta D-glucose | cytosol | - | ESQG_RS08210 | -
LACZ: b-galactosidase | H2O + Lactose -> D-Galactose + D-glucose | cytosol | 3.2.1.23 | ESQG_RS08210 or ESQG_RS08210 | -
GALK: Galactokinase | ATP + D-Galactose -> ADP + D-galactopyranose 1-phosphate + H+ | cytosol | 2.7.1.6 | WP_000053437.1 or ESQG_RS11390 | -
GALT: Galactose-1-Phosphate Uridylyltransferase | D-galactopyranose 1-phosphate + H+ + UTP <-> Diphosphate + UDP-D-galactose(2-) | cytosol | 2.7.7.10, 2.7.7.64 | ESQG_RS11395 or WP_000191508.1 | -
UDPG4E: UDPglucose 4-Epimerase | UDPglucose <-> UDP-D-galactose(2-) | cytosol | 5.1.3.2 | WP_001265443.1 or ESQG_RS11400 or ESQG_RS21050 or ESQG_RS09740 | -
UGLT: UDPglucose-Hexose-1-Phosphate Uridylyltransferase | D-galactopyranose 1-phosphate + UDPglucose <-> D-Glucose 1-phosphate + UDP-D-galactose(2-) | cytosol | 2.7.7.12 | - | -
GALU: UTP-Glucose-1-Phosphate Uridylyltransferase | D-Glucose 1-phosphate + H+ + UTP <-> Diphosphate + UDPglucose | cytosol | 2.7.7.9 | WP_000183069.1 or WP_000718995.1 or ESQG_RS21070 or ESQG_RS13895 | -
LHAH: 1,4-Lactone hydroxyacylhydrolase | 1,4-Lactone + H2O <-> 4-Hydroxyacid + H+ | cytosol | - | WP_000635545.1 | -

Genes: ESQG_RS03700, ESQG_RS03695, WP_071524591.1, ESQG_RS09320, ESQG_RS17400, WP_000151734.1, ESQG_RS03690, WP_000053437.1, ESQG_RS11390, ESQG_RS11395, WP_000191508.1, WP_000183069.1, WP_000718995.1, ESQG_RS21070, ESQG_RS13895, ESQG_RS21290, WP_000844200.1, ESQG_RS08210, WP_000635545.1, ESQG_RS08910, WP_001265443.1, ESQG_RS11400, ESQG_RS21050, ESQG_RS09740